One subsystem of 658086.0 (lanl/friendlyNets), a genome-scale metabolic model of Lachnospiraceae bacterium 3_1_57FAA_CT1: 12 reactions and 7 genes.
The model file names no subsystems; reactions are grouped by the subsystem or pathway that their identifiers have in BiGG, VMH, KEGG or MetaCyc, so a group may be only a fragment of its pathway.

reaction | equation | compartment | EC | gene rule | PMID
1-Deoxy-D-xylulose-5-phosphate isomeroreductase | 2-C-methyl-D-erythritol4-phosphate + NADP <-> 1-deoxy-D-xylulose5-phosphate + NADPH + H+ | cytosol | 1.1.1.267 | EGN39998.1 | -
CTP: 2-C-Methyl-D-erythritol 4-phosphate cytidylyltransferase | CTP + 2-C-methyl-D-erythritol4-phosphate -> PPi + 4--cytidine5-diphospho-2-C-methyl-D-erythritol | cytosol | 2.7.7.60 | EGN33008.1 | -
ATP:4-(Cytidine 5'-diphospho)-2-C-methyl-D-erythritol 2-phosphotransferase | 4--cytidine5-diphospho-2-C-methyl-D-erythritol + ATP -> ADP + H+ + 2-phospho-4--cytidine5-diphospho-2-C-methyl-D-erythritol | cytosol | 2.7.1.148 | EGN41297.1 | -
2-Phospho-4-(cytidine 5'-diphospho)-2-C-methyl-D-erythritol CMP-lyase (cyclizing) | 2-phospho-4--cytidine5-diphospho-2-C-methyl-D-erythritol <-> 2-C-methyl-D-erythritol2-4-cyclodiphosphate + CMP | cytosol | 4.6.1.12 | EGN38655.1 | -
(E)-4-hydroxy-3-methylbut-2-en-1-yl-diphosphate:oxidized ferredoxinoxidoreductase (hydrating) | 2 H+ + 2-C-methyl-D-erythritol2-4-cyclodiphosphate + 2 Reducedferredoxin -> H2O + 1-Hydroxy-2-methyl-2-butenyl 4-diphosphate + 2 Oxidizedferredoxin | cytosol | 1.17.7.1 | - | -
1-hydroxy-2-methyl-2-(E)-butenyl 4-diphosphate reductase (dmpp) | 1-Hydroxy-2-methyl-2-butenyl 4-diphosphate + NADH + H+ -> H2O + NAD + DMAPP | cytosol | 1.17.1.2 | EGN40759.1 | -
Isopentenyl-diphosphate delta3-delta2-isomerase | Isopentenyldiphosphate <-> DMAPP | cytosol | 5.3.3.2 | EGN41896.1 | -
Dimethylallyl-diphosphate:isopentenyl-diphosphate | Isopentenyldiphosphate + DMAPP -> PPi + H+ + Geranyldiphosphate | cytosol | 2.5.1.1 | - | -
Geranyl-diphosphate:isopentenyl-diphosphate geranyltrans-transferase | Geranyldiphosphate + Isopentenyldiphosphate -> PPi + H+ + Farnesyldiphosphate | cytosol | 2.5.1.10 | EGN40291.2 | -
(2E,6E)-farnesyl-diphosphate:isopentenyl-diphosphate farnesyltranstransferase (adding 4 isopentenyl units) | 4 Isopentenyldiphosphate + Farnesyldiphosphate -> 4 PPi + 4 H+ + all-trans-Heptaprenyl diphosphate | cytosol | 2.5.1.30 | - | -
isopentenyl-diphosphate:NAD(P)+ oxidoreductase | NADPH + H+ + 1-Hydroxy-2-methyl-2-butenyl 4-diphosphate -> H2O + NADP + Isopentenyldiphosphate | cytosol | 1.17.1.2 | EGN40759.1 | -
(2E,6E)-farnesyl-diphosphate:isopentenyl-diphosphate cistransferase (adding 8 isopentenyl units) | 7 Isopentenyldiphosphate + trans,trans,cis-Geranylgeranyl diphosphate -> 7 PPi + 7 H+ + Bactoprenyl diphosphate | cytosol | 2.5.1.31 | - | -

Genes: EGN39998.1, EGN41896.1, EGN38655.1, EGN41297.1, EGN40759.1, EGN33008.1, EGN40291.2

Subsystem: Terpenoid backbone biosynthesis